Achromobacter xylosoxidans GCA_034424905.1 (cristalzucsd/Achromobacter_xylosoxidans): Nitrogen metabolism
Organism: Achromobacter xylosoxidans
17 reactions and 19 genes.
The model file names no subsystems; reactions are grouped by the subsystem or pathway that their identifiers have in BiGG, VMH, KEGG or MetaCyc, so a group may be only a fragment of its pathway.

1. Nitric oxide dioxygenase (NODOy), EC 1.14.12.17
   2 O2 + 2 Nitric oxide + NADPH => H+ + NADP+ + 2 Nitrate  (cytoplasm)
   Genes: G_MDZ5628946__46__1
   Rhea 19465, 19467; KEGG R05725; MetaNetX MNXR101997

2. Nitrate reductase (NADH) (NITR), EC 1.7.1.2
   H+ + NADH + Nitrate <=> NAD+ + H2O + Nitrite  (cytoplasm)
   Genes: G_MDZ5626954__46__1 and G_MDZ5629970__46__1
   Rhea 17913.0; KEGG R00794; MetaNetX MNXR101964

3. Nitrate reductase (NADH) (NTRIR2y), EC 1.7.1.4
   5 H+ + 3 NADPH + Nitrite <=> Ammonium + 3 NADP+ + 2 H2O  (cytoplasm)
   Genes: G_MDZ5626952__46__1 and G_MDZ5626953__46__1

4. Nitric oxide dioxygenase (NODOx), EC 1.14.12.17
   2 O2 + 2 Nitric oxide + NADH => H+ + NAD+ + 2 Nitrate  (cytoplasm)
   Genes: G_MDZ5628946__46__1
   Rhea 19472, 19469; KEGG R05724; MetaNetX MNXR101996

5. Phenethylamine oxidase (PEAMNOpp), EC 1.4.3.4, 1.4.3.22, 1.4.3.21, 1.4.3.6
   Phenethylamine + H2O + O2 => Ammonium + Phenylacetaldehyde + Hydrogen peroxide  (periplasm)
   Rhea 25268, 25267; KEGG R02613; MetaNetX MNXR102461

6. Nitrate reductase (Ubiquinol-8) (NO3R1bpp)
   H2O [periplasm] + Nitrite [periplasm] + Ubiquinone-8 [cytoplasm] <=> Ubiquinol-8 [cytoplasm] + Nitrate [periplasm]
   Rhea 29126, 29125; MetaNetX MNXR101987

7. Formamidase (FORA), EC 3.5.1.49
   H2O + Formamide => Ammonium + Formate  (cytoplasm)
   Genes: G_MDZ5625809__46__1

8. Urea carboxylase (UREASE), EC 6.3.4.6
   Urea + ATP + Bicarbonate <=> H+ + ADP + Phosphate + Allophanate  (cytoplasm)
   Genes: G_MDZ5629333__46__1

9. Allophanate hydrolase (ALPHNH), EC 3.5.1.54
   3 H+ + H2O + Allophanate <=> 2 Ammonium + 2 CO2  (cytoplasm)
   Genes: ((G_MDZ5629220__46__1 or G_MDZ5627142__46__1) and (G_MDZ5627141__46__1 or G_MDZ5629219__46__1)) or G_MDZ5629332__46__1

10. Allantoinase (ALLTN), EC 3.5.2.5
   H2O + Allantoin => H+ + Allantoate  (cytoplasm)
   Genes: G_MDZ5624765__46__1
   Rhea 30822, 30821; MetaNetX MNXR95769

11. Allantoate amidinohydrolase (ALLTAMH2)
   2 H+ + H2O + Allantoate => Ammonium + S-ureidoglycine + CO2  (cytoplasm)
   Genes: G_MDZ5626665__46__1

12. Ureidoglycine aminohydrolase (UGCIAMH)
   H2O + S-ureidoglycine => Ammonium + (-)-Ureidoglycolate  (cytoplasm)

13. Ureidoglycolate hydrolase (UGLYCH), EC 3.5.3.19, 3.5.1.116
   2 H+ + H2O + (-)-Ureidoglycolate => Glyoxylate + 2 Ammonium + CO2  (cytoplasm)
   Rhea 19811, 19810; KEGG R00469; MetaNetX MNXR105091

14. Carbamate kinase (CBMKr), EC 2.7.2.2
   Ammonium + ATP + CO2 <=> 2 H+ + ADP + Carbamoyl phosphate  (cytoplasm)
   Genes: G_MDZ5629502__46__1
   Rhea 10154, 10152; KEGG R00150; MetaNetX MNXR96482

15. Cyanate aminohydrolase (CYNTAH), EC 4.2.1.104
   3 H+ + Cyanate + Bicarbonate => Ammonium + 2 CO2  (cytoplasm)
   Genes: G_MDZ5628461__46__1
   Rhea 11123, 11122; KEGG R10079; MetaNetX MNXR138188

16. Oxamate transcarbamoylase (OXAMTC), EC 2.1.3.5
   Phosphate + Oxalureate => Oxamate + Carbamoyl phosphate  (cytoplasm)
   Genes: G_MDZ5627716__46__1
   Rhea 22986, 22985; KEGG R02937; MetaNetX MNXR102236

17. NADH:flavorubredoxin oxidoreductase (NHFRBO), EC 1.7.1.14
   H+ + 2 Nitric oxide + NADH => NAD+ + Nitrous oxide + H2O  (cytoplasm)
   Genes: G_MDZ5624919__46__1 and G_MDZ5627669__46__1
   Rhea 29610, 29609; KEGG R02492; MetaNetX MNXR101954